One subsystem of 210007.7 (emmamglass/PATHGENN), a genome-scale metabolic model of Streptococcus mutans UA159: 11 reactions and 17 genes.
The model file names no subsystems; reactions are grouped by the subsystem or pathway that their identifiers have in BiGG, VMH, KEGG or MetaCyc, so a group may be only a fragment of its pathway.
The model names genes by KEGG entries, such as dol:Dole_0908. These are probably homologs, not this organism's own genes.

1. [Poly-N-Acetyl-D-Glucosaminyl-(1->4)-(N-Acetyl-D-Muramoylpentapeptide)]-Diphosphoundecaprenol:[N-Acetyl-D-Glucosaminyl-(1->4)-N-Acetyl-D-Muramoylpentapeptide]-Diphosphoundecaprenol Polysaccharidetransferase, EC 2.4.1.129
   Bactoprenyl diphosphate → Undecaprenyl-diphospho-N-acetylmuramoyl--N-acetylglucosamine-L-ala-D-glu-meso-2-6-diaminopimeloyl-D-ala-D-ala  (cytosol)
   Genes: dol:Dole_0908 or aci:ACIAD2234 or cpy:Cphy_1337 or nio:NITINOP_1542 or dni:HX89_00775 or puf:UFO1_2382

2. Udp-N-Acetyl-D-Glucosamine:Undecaprenyl-Diphospho-N-Acetylmuramoyl-L-Alanyl-Gamma-D-Glutamyl-Meso-2,6-Diaminopimeloyl-D-Alanyl-D-Alanine 4-Beta-N-Acetylglucosaminlytransferase, EC 2.4.1.227
   UDP-N-acetylglucosamine + Undecaprenyl-diphospho-N-acetylmuramoyl-L-alanyl-D-glutamyl-meso-2-6-diaminopimeloyl-D-alanyl-D-alanine ⇌ Undecaprenyl-diphospho-N-acetylmuramoyl--N-acetylglucosamine-L-ala-D-glu-meso-2-6-diaminopimeloyl-D-ala-D-ala + UDP  (cytosol)
   Genes: smu:SMU_549

3. Undecaprenyl-diphosphate phosphohydrolase, EC 3.6.1.27
   Bactoprenyl diphosphate + H2O → Phosphate + 2 H+ + Undecaprenylphosphate  (cytosol)
   Genes: smu:SMU_244 or psed:DM292_00360 or smu:SMU_1702c

4. Udpmurac(Oyl-L-Ala-D-Gamma-Glu-L-Lys-D-Ala-D-Ala):Undecaprenyl-Phosphate Phospho-N-Acetylmuramoyl-Pentapeptide-Transferase, EC 2.7.8.13
   Undecaprenylphosphate + UDPMurAc(oyl-L-Ala-D-gamma-Glu-L-Lys-D-Ala-D-Ala) ⇌ MurAc(oyl-L-Ala-D-gamma-Glu-L-Lys-D-Ala-D-Ala)-diphospho- undecaprenol + UMP  (cytosol)
   Genes: smu:SMU_456

5. Udp-N-Acetylmuramoyl-L-Alanyl-Gamma-D-Glutamyl-Meso-2,6-Diaminopimeloyl-D-Alanyl-D-Alanine:Undecaprenyl-Phosphate Phospho-N-Acetylmuramoyl-Pentapeptide-Transferase, EC 2.7.8.13
   UDP-N-acetylmuramoyl-L-alanyl-D-glutamyl-6-carboxy-L-lysyl-D-alanyl- D-alanine + Undecaprenylphosphate ⇌ Undecaprenyl-diphospho-N-acetylmuramoyl-L-alanyl-D-glutamyl-meso-2-6-diaminopimeloyl-D-alanyl-D-alanine + UMP  (cytosol)
   Genes: smu:SMU_456

6. Udp-N-Acetyl-D-Glucosamine:N-Acetyl-Alpha-D-Muramyl(Oyl-L-Ala-Gamma-D-Glu-L-Lys-D-Ala-D-Ala)-Diphosphoundecaprenol 4-Beta-N-Acetylglucosaminlytransferase, EC 2.4.1.227
   UDP-N-acetylglucosamine + MurAc(oyl-L-Ala-D-gamma-Glu-L-Lys-D-Ala-D-Ala)-diphospho- undecaprenol ⇌ Undecaprenyl-diphospho-N-acetylmuramoyl-(N-acetylglucosamine)-L-alanyl-gamma-D-glutamyl-L-lysyl-D-alanyl-D-alanine + UDP  (cytosol)
   Genes: smu:SMU_549

7. L-alanyl-tRNA:undecaprenyl-diphospho-N-acetylmuramoyl-(N-acetylglucosamine)-L-alanyl-gamma-D-glutamyl-L-lysyl-D-alanyl-D-alanine N6-alanyltransferase, EC 2.3.2.10
   L-Alanyl-tRNA + Undecaprenyl-diphospho-N-acetylmuramoyl-(N-acetylglucosamine)-L-alanyl-gamma-D-glutamyl-L-lysyl-D-alanyl-D-alanine ⇌ Undecaprenyl-diphospho-N-acetylmuramoyl-(N-acetylglucosamine)-L-alanyl-gamma-D-glutamyl-L-lysyl-(L-alanyl)-D-alanyl-D-alanine + tRNA(Ala) + H+  (cytosol)
   Genes: smu:SMU_717

8. L-alanyl-tRNA:undecaprenyl-diphospho-N-acetylmuramoyl-(N-acetylglucosamine)-L-alanyl-gamma-D-glutamyl-L-lysyl-(L-alanyl)-D-alanyl-D-alanine alanyltransferase, EC 2.3.2.-
   L-Alanyl-tRNA + Undecaprenyl-diphospho-N-acetylmuramoyl-(N-acetylglucosamine)-L-alanyl-gamma-D-glutamyl-L-lysyl-(L-alanyl)-D-alanyl-D-alanine ⇌ Undecaprenyl-diphospho-N-acetylmuramoyl-(N-acetylglucosamine)-L-alanyl-gamma-D-glutamyl-L-lysyl-(L-alanyl-L-alanyl)-D-alanyl-D-alanine + H+ + tRNA(Ala)  (cytosol)
   Genes: smu:SMU_716

9. ATP:undecaprenol phosphotransferase, EC 2.7.1.66
   Undecaprenol + ATP → ADP + H+ + Undecaprenylphosphate  (cytosol)
   Genes: smu:SMU_1618

10. Udp-N-Acetylmuramoyl-L-Alanyl-D-Glutamate:L-Lysine Gamma-Ligase (Adp-Forming), EC 6.3.2.7
   ATP + L-Lysine + UDP-N-acetylmuramoyl-L-alanyl-D-glutamate → UDP-N-acetylmuramoyl-L-alanyl-D-glutamyl-L-lysine + ADP + Phosphate + H+  (cytosol)
   Genes: smu:SMU_1677

11. Udp-N-Acetylmuramoyl-L-Alanyl-D-Glutamyl-L-Lysine:Alanyl-D-Alanine Ligase (Adp-Forming), EC 6.3.2.10
   UDP-N-acetylmuramoyl-L-alanyl-D-glutamyl-L-lysine + ATP + Ala-Ala ⇌ UDP-N-acetylmuramoyl-L-alanyl-D-glutamyl-L-lysyl-D-alanyl-D-alanine + ADP + Phosphate + H+  (cytosol)
   Genes: slac:SKTS_14590 or smu:SMU_603

Genes: smu:SMU_456, dol:Dole_0908, aci:ACIAD2234, cpy:Cphy_1337, nio:NITINOP_1542, dni:HX89_00775, puf:UFO1_2382, smu:SMU_244, psed:DM292_00360, smu:SMU_1702c, smu:SMU_549, smu:SMU_717, smu:SMU_1618, smu:SMU_716, slac:SKTS_14590, smu:SMU_603, smu:SMU_1677

Subsystem: Peptidoglycan biosynthesis